Valine, leucine, and isoleucine metabolism in an organism or community that the file does not name
Subsystem of SRR9205619.asm1 (Gibbons-Lab/2021_microbiome_course_data), a genome-scale metabolic model of an organism or community that the file does not name. It holds 25 reactions and 32 genes.
The model file names no subsystems; reactions are grouped by the subsystem or pathway that their identifiers have in BiGG, VMH, KEGG or MetaCyc, so a group may be only a fragment of its pathway.

reaction | equation | compartment | EC | gene rule | PMID
3HBCOAHL: 3-hydroxyisobutyryl-CoA hydrolase | (S)-3-Hydroxyisobutyryl-CoA + H2O -> 3-Hydroxy-2-methylpropanoate + CoA + H+ | cytosol | 3.1.2.4 | k141_2362_2 | -
HIBDkt: 3-hydroxyisobutyrate dehydrogenase | 3-Hydroxy-2-methylpropanoate + NAD+ -> H+ + (S)-Methylmalonate semialdehyde + NADH | cytosol | 1.1.1.35 | k141_1229_2 or k141_2411_4 | -
3AIBT2: L 3 aminoisobutyrate transaminase | L-Alanine + (S)-Methylmalonate semialdehyde <-> L-3-Amino-isobutanoate + Pyruvate | cytosol | - | - | -
ACHBS: 2-aceto-2-hydroxybutanoate synthase | 2-Oxobutanoate + H+ + Pyruvate -> (S)-2-Aceto-2-hydroxybutanoate + CO2 | cytosol | 2.2.1.6 | k141_1563_35 or (k141_1563_35 and k141_224_3) or (k141_1563_35 and k141_3150_2) or (k141_3150_1 and k141_3150_2) | -
KARA2: Ketol-acid reductoisomerase (2-Acetolactate) | (S)-2-Aceto-2-hydroxybutanoate + H+ + NADPH <-> (R)-2,3-Dihydroxy-3-methylpentanoate + NADP+ | cytosol | 1.1.1.86 | k141_1563_37 or k141_1689_1 | -
DHAD2: Dihydroxy-acid dehydratase (2,3-dihydroxy-3-methylpentanoate) | (R)-2,3-Dihydroxy-3-methylpentanoate -> (S)-3-Methyl-2-oxopentanoate + H2O | cytosol | 4.2.1.9 | k141_1563_34 | -
ILETA: Isoleucine transaminase | 2-Oxoglutarate + L-Isoleucine <-> (S)-3-Methyl-2-oxopentanoate + L-Glutamate | cytosol | 2.6.1.42 | k141_1703_54 or k141_224_2 or k141_352_1 | -
LEUTA: Leucine transaminase | 2-Oxoglutarate + L-Leucine <-> 4-Methyl-2-oxopentanoate + L-Glutamate | cytosol | 2.6.1.42, 2.6.1.6, 2.6.1.67 | k141_1703_54 or k141_224_2 or k141_352_1 | -
LEUTAi: Leucine transaminase (irreversible) | 4-Methyl-2-oxopentanoate + L-Glutamate -> 2-Oxoglutarate + L-Leucine | cytosol | 2.6.1.42, 2.6.1.6, 2.6.1.67 | k141_1485_1 or k141_224_2 | -
VALTA: Valine transaminase | 2-Oxoglutarate + L-Valine <-> 3-Methyl-2-oxobutanoate + L-Glutamate | cytosol | 2.6.1.42, 2.6.1.6 | k141_1703_54 or k141_1750_101 or k141_224_2 or k141_352_1 | -
IPPS: 2-isopropylmalate synthase | 3-Methyl-2-oxobutanoate + Acetyl-CoA + H2O -> 3-Carboxy-3-hydroxy-4-methylpentanoate + CoA + H+ | cytosol | 2.3.3.13 | k141_1563_27 or k141_1563_30 or k141_2915_1 | -
IPPMIb: 2-isopropylmalate hydratase | 2-Isopropylmaleate + H2O <-> 3-Carboxy-3-hydroxy-4-methylpentanoate | cytosol | 4.2.1.33 | k141_1563_28 or k141_1563_29 or (k141_1563_28 and k141_1563_29) or (k141_1563_29 and k141_809_3) | -
VPAMTr: Valine-pyruvate aminotransferase | 3-Methyl-2-oxobutanoate + L-Alanine <-> Pyruvate + L-Valine | cytosol | 2.6.1.66 | k141_285_69 or k141_56_3 | -
ACLS: Acetolactate synthase | H+ + 2 Pyruvate -> (S)-2-Acetolactate + CO2 | cytosol | 2.2.1.6 | k141_1563_35 or (k141_1563_35 and k141_224_3) or (k141_1563_35 and k141_3150_2) or (k141_3150_1 and k141_3150_2) | -
KARA1: Ketol-acid reductoisomerase (2,3-dihydroxy-3-methylbutanoate) | (R)-2,3-Dihydroxy-3-methylbutanoate + NADP+ <-> (S)-2-Acetolactate + H+ + NADPH | cytosol | 1.1.1.383, 1.1.1.86 | k141_1563_37 or k141_1689_1 | -
ACOADH2: Acyl CoA dehydrogenase  isobutyryl CoA | 2 Isobutyryl-CoA + O2 -> 2 2-Methylprop-2-enoyl-CoA + 2 H2O | cytosol | 1.3.99.2 | k141_1750_154 | -
DHAD1: Dihydroxy-acid dehydratase (2,3-dihydroxy-3-methylbutanoate) | (R)-2,3-Dihydroxy-3-methylbutanoate -> 3-Methyl-2-oxobutanoate + H2O | cytosol | 4.2.1.9 | k141_1563_34 | -
IPMD: 3-isopropylmalate dehydrogenase | 3-Carboxy-2-hydroxy-4-methylpentanoate + NAD+ -> 3-Carboxy-4-methyl-2-oxopentanoate + H+ + NADH | cytosol | 1.1.1.85 | k141_1062_2 or k141_1426_2 or k141_1563_31 | -
OMCDC: 2-Oxo-4-methyl-3-carboxypentanoate decarboxylation | 3-Carboxy-4-methyl-2-oxopentanoate + H+ -> 4-Methyl-2-oxopentanoate + CO2 | cytosol | 1.1.1.85 | k141_1426_2 or k141_1563_31 or k141_1703_54 (can also be spontaneous) | -
IPPMIa: 3-isopropylmalate dehydratase | 3-Carboxy-2-hydroxy-4-methylpentanoate <-> 2-Isopropylmaleate + H2O | cytosol | 4.2.1.33 | k141_1563_28 or k141_1563_29 or (k141_1563_28 and k141_1563_29) or (k141_1563_29 and k141_809_3) | -
IVCS: Isovaleryl CoA synthetase | 3-Methylbutanoic acid + ATP + CoA -> AMP + Isovaleryl-CoA + Diphosphate | cytosol | - | k141_829_2 | -
MB2CFO | FAD + 2-methylbutanoyl-CoA -> Trans-2-Methylbut-2-enoyl-CoA + FADH2 + 4 H+ | cytosol | - | k141_1750_154 | -
MMSAD1: Methylmalonate semialdehyde dehydrogenase | 2-Methyl-3-oxopropanoate + CoA + NAD+ -> CO2 + NADH + Propanoyl-CoA | cytosol | 1.2.1.27 | k141_834_1 | -
THRD_L: L-threonine deaminase | L-Threonine -> 2-Oxobutanoate + Ammonium | cytosol | 4.3.1.19 | k141_1350_1 or k141_1563_35 or k141_1844_1 or k141_955_3 | -
ilvg: Isoleucine biosynthesi step i | 2-Oxobutanoate + Hydroxy ethyl Thiamin diphosphate -> (S)-2-Aceto-2-hydroxybutanoate + Thiamine diphosphate | cytosol | - | k141_1563_35 or (k141_1563_35 and k141_224_3) or (k141_3150_1 and k141_3150_2) | -

Genes: k141_2362_2, k141_1563_35, k141_224_3, k141_3150_2, k141_3150_1, k141_1750_154, k141_1563_34, k141_1229_2, k141_2411_4, k141_1703_54, k141_224_2, k141_352_1, k141_1062_2, k141_1426_2, k141_1563_31, k141_1563_28, k141_1563_29, k141_809_3, k141_1563_27, k141_1563_30, k141_2915_1, k141_829_2, k141_1563_37, k141_1689_1, k141_1485_1, k141_834_1, k141_1350_1, k141_1844_1, k141_955_3, k141_1750_101, k141_285_69, k141_56_3